# Aminoacyl-tRNA biosynthesis - Rhodococcus sp. B7740
KEGG pathway rhb00970
Organism: Rhodococcus sp. B7740 (Prokaryotes > Bacteria > Actinomycetota > Rhodococcus)
Projected from a reference pathway through KEGG orthologs, so not all of it need apply to this organism.
Class: Genetic Information Processing > Translation

Reactions:
- L-Tyrosine => L-Tyrosyl-tRNA(Tyr). ATP + L-Tyrosine + tRNA(Tyr) <=> AMP + Diphosphate + L-Tyrosyl-tRNA(Tyr) (R02918, EC 6.1.1.1). Catalysed by tyrosyl-tRNA synthetase: NY08_841.
- L-Alanine => L-Alanyl-tRNA. ATP + L-Alanine + tRNA(Ala) <=> AMP + Diphosphate + L-Alanyl-tRNA (R03038, EC 6.1.1.7). Catalysed by alanyl-tRNA synthetase: NY08_1149.
- L-Arginine => L-Arginyl-tRNA(Arg). ATP + L-Arginine + tRNA(Arg) <=> AMP + Diphosphate + L-Arginyl-tRNA(Arg) (R03646, EC 6.1.1.19). Catalysed by arginyl-tRNA synthetase: NY08_242.
- L-Asparaginyl-tRNA(Asn) => L-Aspartyl-tRNA(Asn). L-Asparaginyl-tRNA(Asn) + L-Glutamate + Orthophosphate + ADP <=> L-Aspartyl-tRNA(Asn) + L-Glutamine + ATP + H2O (R04212, EC 6.3.5.6). Catalysed by aspartyl-tRNA(Asn)/glutamyl-tRNA(Gln) amidotransferase subunit A: NY08_1521, NY08_65; aspartyl-tRNA(Asn)/glutamyl-tRNA(Gln) amidotransferase subunit B: NY08_1509; aspartyl-tRNA(Asn)/glutamyl-tRNA(Gln) amidotransferase subunit C: NY08_1522.
- L-Cysteine => L-Cysteinyl-tRNA(Cys). ATP + L-Cysteine + tRNA(Cys) <=> AMP + Diphosphate + L-Cysteinyl-tRNA(Cys) (R03650, EC 6.1.1.16). Catalysed by cysteinyl-tRNA synthetase: NY08_4437.
- Glutaminyl-tRNA => L-Glutamyl-tRNA(Gln). Glutaminyl-tRNA + L-Glutamate + Orthophosphate + ADP <=> L-Glutamyl-tRNA(Gln) + L-Glutamine + ATP + H2O (R03905, EC 6.3.5.7). Catalysed by aspartyl-tRNA(Asn)/glutamyl-tRNA(Gln) amidotransferase subunit A: NY08_1521, NY08_65; aspartyl-tRNA(Asn)/glutamyl-tRNA(Gln) amidotransferase subunit B: NY08_1509; aspartyl-tRNA(Asn)/glutamyl-tRNA(Gln) amidotransferase subunit C: NY08_1522.
- Glycine => Glycyl-tRNA(Gly). ATP + Glycine + tRNA(Gly) <=> AMP + Diphosphate + Glycyl-tRNA(Gly) (R03654, EC 6.1.1.14). Catalysed by glycyl-tRNA synthetase: NY08_481.
- L-Histidine => L-Histidyl-tRNA(His). ATP + L-Histidine + tRNA(His) <=> AMP + Diphosphate + L-Histidyl-tRNA(His) (R03655, EC 6.1.1.21). Catalysed by histidyl-tRNA synthetase: NY08_1162.
- L-Isoleucine => L-Isoleucyl-tRNA(Ile). ATP + L-Isoleucine + tRNA(Ile) <=> AMP + Diphosphate + L-Isoleucyl-tRNA(Ile) (R03656, EC 6.1.1.5). Catalysed by isoleucyl-tRNA synthetase: NY08_715.
- L-Leucine => L-Leucyl-tRNA. ATP + L-Leucine + tRNA(Leu) <=> AMP + Diphosphate + L-Leucyl-tRNA (R03657, EC 6.1.1.4). Catalysed by leucyl-tRNA synthetase: NY08_3641.
- L-Lysine => L-Lysyl-tRNA. ATP + L-Lysine + tRNA(Lys) <=> AMP + Diphosphate + L-Lysyl-tRNA (R03658, EC 6.1.1.6). Catalysed by lysyl-tRNA synthetase, class II: NY08_4416.
- L-Methionine => L-Methionyl-tRNA. ATP + L-Methionine + tRNA(Met) <=> AMP + Diphosphate + L-Methionyl-tRNA (R03659, EC 6.1.1.10). Catalysed by methionyl-tRNA synthetase: NY08_2352.
- L-Methionyl-tRNA + 10-Formyltetrahydrofolate <=> Tetrahydrofolate + N-Formylmethionyl-tRNA (R03940, EC 2.1.2.9). Catalysed by methionyl-tRNA formyltransferase: NY08_1120.
- L-Phenylalanine => L-Phenylalanyl-tRNA(Phe). ATP + L-Phenylalanine + tRNA(Phe) <=> AMP + Diphosphate + L-Phenylalanyl-tRNA(Phe) (R03660, EC 6.1.1.20). Catalysed by phenylalanyl-tRNA synthetase alpha chain: NY08_825; phenylalanyl-tRNA synthetase beta chain: NY08_826.
- L-Proline => L-Prolyl-tRNA(Pro). ATP + L-Proline + tRNA(Pro) <=> AMP + Diphosphate + L-Prolyl-tRNA(Pro) (R03661, EC 6.1.1.15). Catalysed by prolyl-tRNA synthetase: NY08_1391.
- L-Serine => L-Seryl-tRNA(Ser). ATP + L-Serine + tRNA(Ser) <=> AMP + Diphosphate + L-Seryl-tRNA(Ser) (R03662, EC 6.1.1.11). Catalysed by seryl-tRNA synthetase: NY08_3886.
- L-Threonine => L-Threonyl-tRNA(Thr). ATP + L-Threonine + tRNA(Thr) <=> AMP + Diphosphate + L-Threonyl-tRNA(Thr) (R03663, EC 6.1.1.3). Catalysed by threonyl-tRNA synthetase: NY08_1185.
- L-Tryptophan => L-Tryptophanyl-tRNA(Trp). ATP + L-Tryptophan + tRNA(Trp) <=> AMP + Diphosphate + L-Tryptophanyl-tRNA(Trp) (R03664, EC 6.1.1.2). Catalysed by tryptophanyl-tRNA synthetase: NY08_1788.
- L-Valine => L-Valyl-tRNA(Val). ATP + L-Valine + tRNA(Val) <=> AMP + Diphosphate + L-Valyl-tRNA(Val) (R03665, EC 6.1.1.9). Catalysed by valyl-tRNA synthetase: NY08_404.
- L-Aspartate => L-Aspartyl-tRNA(Asp). tRNA(Asp) + L-Aspartate + ATP <=> L-Aspartyl-tRNA(Asp) + Diphosphate + AMP (R05577, EC 6.1.1.12). Catalysed by aspartyl-tRNA synthetase: NY08_1157.
- L-Glutamate => L-Glutamyl-tRNA(Glu). tRNA(Glu) + L-Glutamate + ATP <=> L-Glutamyl-tRNA(Glu) + Diphosphate + AMP (R05578, EC 6.1.1.17). Catalysed by glutamyl-tRNA synthetase: NY08_4143, NY08_1496.
- L-Serine => L-Seryl-tRNA(Sec). ATP + L-Serine + tRNA(Sec) <=> AMP + Diphosphate + L-Seryl-tRNA(Sec) (R08218, EC 6.1.1.11). Catalysed by seryl-tRNA synthetase: NY08_3886.

Other genes on the map:
- NY08_5288: tRNA-Ala [K14218]
- NY08_5284: tRNA-Ala [K14218]
- NY08_5298: tRNA-Ala [K14218]
- NY08_5259: tRNA-Arg [K14219]
- NY08_5266: tRNA-Arg [K14219]
- NY08_5289: tRNA-Arg [K14219]
- NY08_5302: tRNA-Arg [K14219]
- NY08_5269: tRNA-Asn [K14220]
- NY08_5291: tRNA-Asp [K14221]
- NY08_5258: tRNA-Cys [K14222]
- NY08_5280: tRNA-Cys [K14222]
- NY08_5283: tRNA-Gln [K14223]
- NY08_5287: tRNA-Gln [K14223]
- NY08_5292: tRNA-Glu [K14224]
- NY08_5282: tRNA-Glu [K14224]
- NY08_5267: tRNA-Gly [K14225]
- NY08_5295: tRNA-Gly [K14225]
- NY08_5279: tRNA-Gly [K14225]
- NY08_5265: tRNA-His [K14226]
- NY08_5297: tRNA-Ile [K14227]
- NY08_5272: tRNA-Leu [K14228]
- NY08_5263: tRNA-Leu [K14228]
- NY08_5277: tRNA-Leu [K14228]
- NY08_5286: tRNA-Leu [K14228]
- NY08_5299: tRNA-Leu [K14228]
- NY08_5293: tRNA-Lys [K14229]
- NY08_5264: tRNA-Lys [K14229]
- NY08_5309: tRNA-Met [K14230]
- NY08_5285: tRNA-Met [K14230]
- NY08_5296: tRNA-Met [K14230]
- NY08_5270: tRNA-Met [K14230]
- NY08_5290: tRNA-Phe [K14231]
- NY08_5268: tRNA-Pro [K14232]
- NY08_5305: tRNA-Pro [K14232]
- NY08_5276: tRNA-Pro [K14232]
- NY08_5301: tRNA-Ser [K14233]
- NY08_5300: tRNA-Ser [K14233]
- NY08_5303: tRNA-Ser [K14233]
- NY08_5304: tRNA-Ser [K14233]
- NY08_5294: tRNA-Thr [K14234]
- NY08_5308: tRNA-Thr [K14234]
- NY08_5306: tRNA-Thr [K14234]
- NY08_5310: tRNA-Trp [K14235]
- NY08_5307: tRNA-Tyr [K14236]
- NY08_5281: tRNA-Val [K14237]
- NY08_5278: tRNA-Val [K14237]
- NY08_5271: tRNA-Val [K14237]
